NADH to cytochrome bd oxidase electron transfer I in an organism or community that the file does not name
Subsystem of GCA_025147325.1 (dienerlab/2026_strain_course), a genome-scale metabolic model of an organism or community that the file does not name. It holds 14 reactions and 10 genes.

reaction | equation | compartment | EC | gene rule | PMID
quinone reductase | H+ + NADH + Menaquinone 7 -> NAD + mql7 | cytosol | 7.1.1.2 | CP102262_1_727 | -
NADH:ubiquinone oxidoreductase | H+ + NADH + Q -> NAD + QH2 | cytosol | 7.1.1.2 | (CP102262_1_2629 and CP102262_1_2630 and CP102262_1_2631 and CP102262_1_2633 and CP102262_1_2634 and CP102262_1_78 and CP102262_1_79 and CP102262_1_83 and CP102262_1_85) or CP102262_1_727 | -
NADH dehydrogenase (ubiquinone-8 & 3 protons) (periplasm) | 5 H+ [cytosol] + NADH [cytosol] + Ubiquinone-8 [cytosol] <-> NAD [cytosol] + 4 H+ [extracellular space] + Ubiquinol-8 [cytosol] | several | 7.1.1.2 | CP102262_1_727 | -
dihydronicotinamide adenine dinucleotide-coenzyme Q reductase | H+ + NADH + Ubiquinone-8 -> NAD + Ubiquinol-8 | cytosol | 7.1.1.2 | CP102262_1_727 | -
Complex I dehydrogenase | H+ + NADH + Ubiquinone-6 -> NAD + Ubiquinol-6 | cytosol | 7.1.1.2 | CP102262_1_727 | -
NADH dehydrogenase (menaquinone-7 & 4 protons) | 5 H+ [cytosol] + NADH [cytosol] + Menaquinone 7 [cytosol] -> NAD [cytosol] + 4 H+ [extracellular space] + mql7 [cytosol] | several | 7.1.1.2 | CP102262_1_727 | -
NADH dehydrogenase (methylmenaquinone7 & no proton) | H+ + NADH + methylmenaquinone 7 -> NAD + methymenaquinol 7 | cytosol | 7.1.1.2 | CP102262_1_727 | -
NADH dehydrogenase (methylmenaquinone-7 & 4 protons) | 5 H+ [cytosol] + NADH [cytosol] + methylmenaquinone 7 [cytosol] <-> NAD [cytosol] + 4 H+ [extracellular space] + methymenaquinol 7 [cytosol] | several | 7.1.1.2 | CP102262_1_727 | -
NADH dehydrogenase (menaquinone-8 & 0 protons) | H+ + NADH + Menaquinone 8 -> NAD + Menaquinol 8 | cytosol | 7.1.1.2 | CP102262_1_727 | -
NADH dehydrogenase (menaquinone-8 & 3 protons) (periplasm) | NAD [cytosol] + 3 H+ [extracellular space] + Menaquinol 8 [cytosol] -> 4 H+ [cytosol] + NADH [cytosol] + Menaquinone 8 [cytosol] | several | 7.1.1.2 | CP102262_1_727 | -
NADH dehydrogenase (menaquinone-8 & 2 protons) | 3 H+ [cytosol] + NADH [cytosol] + Menaquinone 8 [cytosol] -> NAD [cytosol] + 2 H+ [extracellular space] + Menaquinol 8 [cytosol] | several | 7.1.1.2 | CP102262_1_727 | -
NADH dehydrogenase (demethylmenaquinone-8 & 3 protons) (periplasm) | NAD [cytosol] + 3 H+ [extracellular space] + 2-Demethylmenaquinol 8 [cytosol] -> 4 H+ [cytosol] + NADH [cytosol] + 2-Demethylmenaquinone 8 [cytosol] | several | 7.1.1.2 | CP102262_1_727 | -
quinone reductase | H+ + NADH + 2-Demethylmenaquinone 8 -> NAD + 2-Demethylmenaquinol 8 | cytosol | 7.1.1.2 | CP102262_1_727 | -
NADH dehydrogenase (demethylmenaquinone-8 & 2.8 protons) | 3.8 H+ [cytosol] + NADH [cytosol] + 2-Demethylmenaquinone 8 [cytosol] -> NAD [cytosol] + 2.8 H+ [extracellular space] + 2-Demethylmenaquinol 8 [cytosol] | several | 7.1.1.2 | CP102262_1_727 | -

Genes: CP102262_1_727, CP102262_1_2629, CP102262_1_2630, CP102262_1_2631, CP102262_1_2633, CP102262_1_2634, CP102262_1_78, CP102262_1_79, CP102262_1_83, CP102262_1_85